One subsystem of S1SBMLmodel (MolecularBioinformatics/NAD-GSMM), a genome-scale metabolic model of Homo sapiens: 9 reactions and 13 genes.

1. PGI alpha-D-Glucose 6-phosphate --> beta-D-Fructose 6-phosphate, EC 5.3.1.9
   D-Glucose 6-phosphate ⇌ D-Fructose 6-phosphate  (unknownCompartment1)
   Genes: GPI

2. FBA beta-D-Fructose 1,6-bisphosphate --> Glycerone phosphate + D-Glyceraldehyde 3-phosphate, EC 4.1.2.13
   D-Fructose 1,6-bisphosphate ⇌ Glycerone phosphate + D-Glyceraldehyde 3-phosphate  (unknownCompartment1)
   Genes: ALDOA or ALDOC

3. TPI D-Glyceraldehyde 3-phosphate --> Glycerone phosphate, EC 5.3.1.1
   Glycerone phosphate ⇌ D-Glyceraldehyde 3-phosphate  (unknownCompartment1)
   Genes: TPI1

4. GAPD D-Glyceraldehyde 3-phosphate + Orthophosphate + NAD+ --> 3-Phospho-D-glyceroyl phosphate + NADH + H+, EC 1.2.1.12
   D-Glyceraldehyde 3-phosphate + NAD + Orthophosphate ⇌ 3-Phospho-D-glyceroyl phosphate + H + NADH  (unknownCompartment1)
   Genes: GAPDH

5. PGK ATP + 3-Phospho-D-glycerate --> ADP + 3-Phospho-D-glyceroyl phosphate, EC 2.7.2.3
   3-Phospho-D-glycerate + ATP ⇌ 3-Phospho-D-glyceroyl phosphate + ADP  (unknownCompartment1)
   Genes: PGK1

6. PGM 2-Phospho-D-glycerate --> 3-Phospho-D-glycerate, EC 5.4.2.1
   2-Phospho-D-glycerate ⇌ 3-Phospho-D-glycerate  (unknownCompartment1)
   Genes: PGAM1 or PGAM2

7. ENO 2-Phospho-D-glycerate --> Phosphoenolpyruvate + H2O, EC 4.2.1.11
   2-Phospho-D-glycerate ⇌ H2O + Phosphoenolpyruvate  (unknownCompartment1)
   Genes: ENO1 or ENO2 or ENO3

8. PYK ADP + Phosphoenolpyruvate --> ATP + Pyruvate, EC 2.7.1.40
   ADP + H + Phosphoenolpyruvate → ATP + Pyruvate  (unknownCompartment1)
   Genes: PKM

9. LDH L (S)-Lactate + NAD+ --> Pyruvate + NADH + H+, EC 1.1.1.27
   (S)-Lactate + NAD ⇌ H + NADH + Pyruvate  (unknownCompartment1)
   Genes: LDHB

Genes: GPI, ALDOA, ALDOC, TPI1, GAPDH, PGK1, PGAM1, PGAM2, ENO1, ENO2, ENO3, PKM, LDHB

Subsystem: Glycolysis/gluconeogenesis